One subsystem of SRR9220488.asm1 (Gibbons-Lab/2021_microbiome_course_data), a genome-scale metabolic model of an organism or community that the file does not name: 23 reactions and 27 genes.
The model file names no subsystems; reactions are grouped by the subsystem or pathway that their identifiers have in BiGG, VMH, KEGG or MetaCyc, so a group may be only a fragment of its pathway.

- 4-Aminobutanoate [periplasm] + ATP [cytosol] + H2O [cytosol] → 4-Aminobutanoate [cytosol] + ADP [cytosol] + H+ [cytosol] + Phosphate [cytosol]. GABA transport via ABC system  periplasm, encoded by k141_468_11 and k141_640_35 and k141_654_30.
- L-alanine-L-glutamate [periplasm] + ATP [cytosol] + H2O [cytosol] → L-alanine-L-glutamate [cytosol] + ADP [cytosol] + H+ [cytosol] + Phosphate [cytosol]. L Alaninylglutamate  LalaLglu  transport via ABC system  periplasm, encoded by k141_633_52 and k141_633_53 and k141_633_54 and k141_633_55 and k141_633_56.
- L alaninylhistidine [periplasm] + ATP [cytosol] + H2O [cytosol] → ADP [cytosol] + L alaninylhistidine [cytosol] + H+ [cytosol] + Phosphate [cytosol]. L Alaninylhistidine  Ala His  transport via ABC system  periplasm, encoded by k141_633_52 and k141_633_53 and k141_633_54 and k141_633_55 and k141_633_56.
- L alaninylleucine [periplasm] + ATP [cytosol] + H2O [cytosol] → ADP [cytosol] + L alaninylleucine [cytosol] + H+ [cytosol] + Phosphate [cytosol]. L Alaninylleucine  Ala Leu  transport via ABC system  periplasm, encoded by k141_633_52 and k141_633_53 and k141_633_54 and k141_633_55 and k141_633_56.
- L alaninylthreonine [periplasm] + ATP [cytosol] + H2O [cytosol] → ADP [cytosol] + L alaninylthreonine [cytosol] + H+ [cytosol] + Phosphate [cytosol]. L Alaninylthreonine  Ala thr  transport via ABC system  periplasm, encoded by k141_633_52 and k141_633_53 and k141_633_54 and k141_633_55 and k141_633_56.
- L alaninyltryptophan [periplasm] + ATP [cytosol] + H2O [cytosol] → ADP [cytosol] + L alaninyltryptophan [cytosol] + H+ [cytosol] + Phosphate [cytosol]. L Alaninyltryptophan  Ala Trp  transport via ABC system  periplasm, encoded by k141_633_52 and k141_633_53 and k141_633_54 and k141_633_55 and k141_633_56.
- ATP [cytosol] + L-Carnosine [periplasm] + H2O [cytosol] → ADP [cytosol] + L-Carnosine [cytosol] + H+ [cytosol] + Phosphate [cytosol]. Carnosine transport via ABC system  periplasm, encoded by k141_633_52 and k141_633_53 and k141_633_54 and k141_633_55 and k141_633_56.
- ATP [cytosol] + H2O [cytosol] + D-Ornithine [periplasm] → ADP [cytosol] + H+ [cytosol] + D-Ornithine [cytosol] + Phosphate [cytosol]. D Ornithine transport via ABC system  periplasm, encoded by k141_393_72 and k141_406_54 and k141_406_55 and k141_406_56.
- ATP [cytosol] + H2O [cytosol] + D Valine [periplasm] → ADP [cytosol] + H+ [cytosol] + Phosphate [cytosol] + D Valine [cytosol]. D valine transport via ABC system  periplasm, encoded by k141_230_118 and k141_230_119 and k141_230_120 and k141_230_121 and k141_230_124.
- ATP [cytosol] + L glycinylglutamine [periplasm] + H2O [cytosol] → ADP [cytosol] + L glycinylglutamine [cytosol] + H+ [cytosol] + Phosphate [cytosol]. L Glycinylglutamine  Gly Gln  transport via ABC system  periplasm, encoded by k141_633_52 and k141_633_53 and k141_633_54 and k141_633_55 and k141_633_56.
- ATP [cytosol] + L glycinylglutamate [periplasm] + H2O [cytosol] → ADP [cytosol] + L glycinylglutamate [cytosol] + H+ [cytosol] + Phosphate [cytosol]. L Glycinylglutamate  Gly Glu  transport via ABC system  periplasm, encoded by k141_633_52 and k141_633_53 and k141_633_54 and k141_633_55 and k141_633_56.
- ATP [cytosol] + Glycylglycine [periplasm] + H2O [cytosol] → ADP [cytosol] + Glycylglycine [cytosol] + H+ [cytosol] + Phosphate [cytosol]. L Glycinilglycine  Gly Gly  transport via ABC system  periplasm, encoded by k141_633_52 and k141_633_53 and k141_633_54 and k141_633_55 and k141_633_56.
- ATP [cytosol] + L Glycinylmethionine [periplasm] + H2O [cytosol] → ADP [cytosol] + L Glycinylmethionine [cytosol] + H+ [cytosol] + Phosphate [cytosol]. L Glycinylmethionine  Gly Met  transport via ABC system  periplasm, encoded by k141_633_52 and k141_633_53 and k141_633_54 and k141_633_55 and k141_633_56.
- ATP [cytosol] + Glycylphenylalanine [periplasm] + H2O [cytosol] → ADP [cytosol] + Glycylphenylalanine [cytosol] + H+ [cytosol] + Phosphate [cytosol]. L Glycinilphenylalanin  Gly Phe  transport via ABC system  periplasm, encoded by k141_633_52 and k141_633_53 and k141_633_54 and k141_633_55 and k141_633_56.
- ATP [cytosol] + L glycinylserine [periplasm] + H2O [cytosol] → ADP [cytosol] + L glycinylserine [cytosol] + H+ [cytosol] + Phosphate [cytosol]. L Glycinylserine  Gly Ser  transport via ABC system  periplasm, encoded by k141_633_52 and k141_633_53 and k141_633_54 and k141_633_55 and k141_633_56.
- ATP [cytosol] + H2O [cytosol] + L histidinylglycine [periplasm] → ADP [cytosol] + H+ [cytosol] + L histidinylglycine [cytosol] + Phosphate [cytosol]. L Histidinylglycine  His Gly  transport via ABC system  periplasm, encoded by k141_633_52 and k141_633_53 and k141_633_54 and k141_633_55 and k141_633_56.
- ATP [cytosol] + H2O [cytosol] + L histidinylhistidine [periplasm] → ADP [cytosol] + H+ [cytosol] + L histidinylhistidine [cytosol] + Phosphate [cytosol]. L Histidinylhistidine  His His  transport via ABC system  periplasm, encoded by k141_633_52 and k141_633_53 and k141_633_54 and k141_633_55 and k141_633_56.
- ATP [cytosol] + H2O [cytosol] + Leucylleucine [periplasm] → ADP [cytosol] + H+ [cytosol] + Leucylleucine [cytosol] + Phosphate [cytosol]. L leucylleucine  leuleu  transport via ABC system  periplasm, encoded by k141_633_52 and k141_633_53 and k141_633_54 and k141_633_55 and k141_633_56.
- ATP [cytosol] + H2O [cytosol] + Phenylacetaldehyde [periplasm] → ADP [cytosol] + H+ [cytosol] + Phenylacetaldehyde [cytosol] + Phosphate [cytosol]. Phenylacetaldehyde transport via ABC system  periplasm, encoded by k141_393_19.
- ATP [cytosol] + H2O [cytosol] + Phenethylamine [periplasm] → ADP [cytosol] + H+ [cytosol] + Phenethylamine [cytosol] + Phosphate [cytosol]. Phenyl ethylamine transport via ABC system  periplasm, encoded by k141_393_19.
- ATP [cytosol] + H2O [cytosol] + Siroheme [periplasm] → ADP [cytosol] + H+ [cytosol] + Phosphate [cytosol] + Siroheme [cytosol]. Siroheme transport via ABC system  periplasm to cytosol, encoded by k141_380_13 and k141_380_14 and k141_380_18.
- ATP [cytosol] + H2O [cytosol] + Urea [periplasm] → ADP [cytosol] + H+ [cytosol] + Phosphate [cytosol] + Urea [cytosol]. Urea transport via ABC system (periplasm), encoded by k141_230_118 and k141_230_119 and k141_230_121.
- ATP [cytosol] + H2O [cytosol] + Pentanesulfonate [periplasm] → ADP [cytosol] + H+ [cytosol] + Pentanesulfonate [cytosol] + Phosphate [cytosol]. Pentanesulfonate transport via ABC system  periplasm, encoded by (k141_241_5 and k141_241_6 and k141_241_7) or (k141_78_91 and k141_78_93 and k141_78_94).

Subsystem: Transport, ABC system